One subsystem of Alcanivorax-pacificus (paromita98/RECONSTRUCTION-OF-GENOME-SCALE-METABOLIC-MODEL), a genome-scale metabolic model of Isoalcanivorax pacificus: 3 reactions.

reaction | equation | compartment | EC | gene rule | PMID
2-methyl-4-amino-5-hydroxymethylpyrimidine-diphosphate:4-methyl-5-(2-phosphoethyl)-thiazole 2-methyl-4-aminopyridine-5-methenyltransferase | 4-Methyl-5--2-phosphoethyl-thiazole + 4-Amino-2-methyl-5-diphosphomethylpyrimidine -> PPi + Thiamine phosphate | cytosol | 2.5.1.3 | - | -
ATP:thiamin-phosphate phosphotransferase | H+ + ATP + Thiamine phosphate -> TPP + ADP | cytosol | 2.7.4.16 | - | -
thiamine-phosphate diphosphorylase | H+ + 4-Amino-2-methyl-5-diphosphomethylpyrimidine + 2-(2-Carboxy-4-methylthiazol-5-yl)ethyl phosphate -> PPi + CO2 + Thiamine phosphate | cytosol | 2.5.1.3 | - | -

Subsystem: thiamine diphosphate biosynthesis I (E. coli)